One subsystem of AGORA2 Escherichia coli Nissle 1917, a genome-scale metabolic model of Escherichia coli Nissle 1917, version 2.01: 17 reactions and 28 genes.

1. 5aizc decarboxylase, EC 4.1.1.21
   5-amino-1-(5-phospho-D-ribosyl)imidazole-4-carboxylate + H+ -> 5-amino-1-(5-phospho-D-ribosyl)imidazole + CO2  (cytosol)
   Genes: (ECOLIN_RS03025 and ECOLIN_RS03030) or ECOLIN_RS03025 or ECOLIN_RS03030
   MetaNetX MNXR81638

2. 5-Hydroxyisourate amidohydrolase
   5-Hydroxyisourate + H2O <-> 5-Hydroxy-2-oxo-4-ureido-2,5-dihydro-1H-imidazole-5-carboxylate + H+  (cytosol)
   Genes: WP_000126520.1 or ECOLIN_RS06160

3. Adenosine Deaminase, EC 3.5.4.4
   Adenosine + H2O + H+ -> Inosine + Ammonium  (cytosol)
   Genes: ECOLIN_RS09055 or WP_000567511.1
   Rhea 24411; KEGG R01560; MetaNetX MNXR95432

4. Purine-Nucleoside Phosphorylase (Inosine), EC 2.4.2.1, 2.4.2.15
   Inosine + phosphate <-> Hypoxanthine + alpha-D-Ribose 1-phosphate  (cytosol)
   Genes: ECOLIN_RS25165 or ECOLIN_RS13830 or (WP_000224879.1 or WP_000283878.1)
   Rhea 27649; KEGG R01863; MetaNetX MNXR103347

5. Purine-Nucleoside Phosphorylase (Deoxyinosine), EC 2.4.2.1, 2.4.2.4
   Deoxyinosine + phosphate <-> 2-Deoxy-D-ribose 1-phosphate + Hypoxanthine  (cytosol)
   Genes: ECOLIN_RS25165 or ECOLIN_RS13830 or (WP_000283878.1 or WP_000224879.1)
   Rhea 27753; KEGG R02748; MetaNetX MNXR103348

6. Purine-Nucleoside Phosphorylase (Deoxyadenosine), EC 2.4.2.1
   2-deoxyadenosine + phosphate <-> 2-Deoxy-D-ribose 1-phosphate + Adenine  (cytosol)
   Genes: ECOLIN_RS25165 or ECOLIN_RS13830 or (WP_000224879.1 or WP_000283878.1)
   Rhea 27745; KEGG R02557; MetaNetX MNXR103344

7. Purine-Nucleoside Phosphorylase (Deoxyguanosine), EC 2.4.2.1, 2.4.2.4
   Deoxyguanosine + phosphate <-> 2-Deoxy-D-ribose 1-phosphate + Guanine  (cytosol)
   Genes: ECOLIN_RS25165 or ECOLIN_RS13830 or (WP_000224879.1 or WP_000283878.1)
   Rhea 27741; KEGG R01969; MetaNetX MNXR103346

8. Guanine Deaminase, EC 3.5.4.3
   Guanine + H2O + H+ -> Ammonium + Xanthine  (cytosol)
   Genes: (ECOLIN_RS16065 or WP_000012245.1) or (ECOLIN_RS09055 or WP_000567511.1)
   Rhea 14668; KEGG R01676; MetaNetX MNXR100464

9. Xanthine phosphoribosyltransferase, reversible, EC 2.4.2.22, 2.4.2.8
   Diphosphate + Xanthosine 5-phosphate <-> 5-Phospho-alpha-D-ribose 1-diphosphate + Xanthine  (cytosol)
   Genes: ECOLIN_RS00695 or ECOLIN_RS01805 or WP_001291991.1
   MetaNetX MNXR70076

10. Xanthine:NAD+ Oxidoreductase, EC 1.17.1.4
   H2O + NAD+ + Xanthine -> H+ + NADH + Urate  (cytosol)
   Genes: ECOLIN_RS15985 and ECOLIN_RS15990 and ECOLIN_RS15980
   MetaNetX MNXR5348

11. Purine-Nucleoside Phosphorylase (Guanosine), EC 2.4.2.1, 2.4.2.15
   Guanosine + phosphate <-> Guanine + alpha-D-Ribose 1-phosphate  (cytosol)
   Genes: ECOLIN_RS25165 or ECOLIN_RS13830 or (WP_000283878.1 or WP_000224879.1)
   Rhea 13236; KEGG R02147; MetaNetX MNXR103345

12. Purine nucleoside:orthophosphate ribosyltransferase
   Nebularine + phosphate <-> Purine + alpha-D-Ribose 1-phosphate  (cytosol)
   Genes: WP_000283878.1 or WP_000224879.1

13. adenosine hydrolase, EC 3.2.2.8
   Adenosine + H2O -> Adenine + D-ribose  (cytosol)
   Genes: ECOLIN_RS00150 or ECOLIN_RS12650
   MetaNetX MNXR68287

14. allantoinase, EC 3.5.2.5
   Allantoin + H2O -> allantoate + H+  (cytosol)
   Genes: ECOLIN_RS02975
   MetaNetX MNXR81659

15. 5-Nucleotidase (IMP), EC 3.1.3.5, 3.1.3.99
   H2O + IMP -> Inosine + phosphate  (cytosol)
   Genes: ECOLIN_RS22740 or ECOLIN_RS02845 or ECOLIN_RS22745 or ECOLIN_RS22755
   Rhea 27721; KEGG R01126; MetaNetX MNXR102030

16. ureidoglycolate dehydrogenase, EC 1.1.1.154
   NAD+ + (-)-Ureidoglycolate -> H+ + NADH + Oxalureate  (cytosol)
   Genes: (ECOLIN_RS03000 or WP_000703882.1 or WP_000214542.1) or (WP_000214542.1 or ECOLIN_RS03000 or WP_000703882.1)
   MetaNetX MNXR5296

17. (S)-urdglyc[c]:nad[c]P+ oxidoreductase, EC 1.1.1.154
   NADP+ + (-)-Ureidoglycolate <-> H+ + NADPH + Oxalureate  (cytosol)
   Genes: (WP_000214542.1 or WP_000703882.1 or ECOLIN_RS03000) or (WP_000703882.1 or ECOLIN_RS03000 or WP_000214542.1)
   MetaNetX MNXR6856

Genes: ECOLIN_RS03025, ECOLIN_RS03030, WP_000126520.1, ECOLIN_RS06160, ECOLIN_RS09055, WP_000567511.1, ECOLIN_RS00150, ECOLIN_RS12650, ECOLIN_RS02975, ECOLIN_RS16065, WP_000012245.1, ECOLIN_RS22740, ECOLIN_RS02845, ECOLIN_RS22745, ECOLIN_RS22755, WP_000283878.1, WP_000224879.1, ECOLIN_RS25165, ECOLIN_RS13830, ECOLIN_RS03000, WP_000703882.1, WP_000214542.1, ECOLIN_RS00695, ECOLIN_RS01805, WP_001291991.1, ECOLIN_RS15985, ECOLIN_RS15990, ECOLIN_RS15980

Subsystem: Purine catabolism